v4.1.2 (Halion1/dFBA-Y.lipo): Valine, leucine and isoleucine degradation
Organism: Yarrowia lipolytica
55 reactions and 26 genes.

- (2S)-2-isopropyl-3-oxosuccinate + H+ → 4-methyl-2-oxopentanoate + carbon dioxide in the cytoplasm. 2-oxo-4-methyl-3-carboxypentanoate decarboxylation (EC 2.6.1.42), encoded by YALI0F19910g. Reaction included due to orthology and bidirectional BLAST with S. cerevisiae gene, added by getModelFromHomology
- 2-oxoglutarate + L-leucine ⇌ 4-methyl-2-oxopentanoate + L-glutamate in the cytoplasm. leucine transaminase (EC 2.6.1.42), encoded by YALI0F19910g. PMID 9748245. Reaction included due to orthology and bidirectional BLAST with S. cerevisiae gene, added by getModelFromHomology
- 2-oxoglutarate + L-isoleucine ⇌ (S)-3-methyl-2-oxopentanoate + L-glutamate in the cytoplasm. isoleucine transaminase (EC 2.6.1.42), encoded by YALI0F19910g. PMID 8798704. Reaction included due to orthology and bidirectional BLAST with S. cerevisiae gene, added by getModelFromHomology
- 2-oxoglutarate + L-valine ⇌ 3-methyl-2-oxobutanoate + L-glutamate in the cytoplasm. valine transaminase (EC 2.6.1.42), encoded by YALI0F19910g. PMID 9748245. Reaction included due to orthology and bidirectional BLAST with S. cerevisiae gene, added by getModelFromHomology
- (2S)-2-isopropyl-3-oxosuccinate + H+ → 4-methyl-2-oxopentanoate + carbon dioxide in the mitochondrion. 2-oxo-4-methyl-3-carboxypentanoate decarboxylation (EC 2.6.1.42), encoded by YALI0D01265g. Reaction included due to orthology and bidirectional BLAST with S. cerevisiae gene, added by getModelFromHomology
- 2-oxoglutarate + L-leucine ⇌ 4-methyl-2-oxopentanoate + L-glutamate in the mitochondrion. leucine transaminase (EC 2.6.1.42), encoded by YALI0D01265g. PMID 8798704. Reaction included due to orthology and bidirectional BLAST with S. cerevisiae gene, added by getModelFromHomology
- 4-methyl-2-oxopentanoate + coenzyme A + NAD → carbon dioxide + NADH + 3-methylbutanoyl-CoA in the mitochondrion. 4-methyl-2-oxopentanoate dehydrogenase (EC 1.2.1.-), encoded by YALI0D08690g and YALI0F05038g and YALI0D20768g and YALI0D23815g. Manual curation from iYali4
- FAD + 3-methylbutanoyl-CoA → FADH2 + 3-methylcrotonyl-CoA in the mitochondrion. 3-methylbutanoyl-CoA dehydrogenase; (EC 1.3.8.4), encoded by YALI0D12573g. Manual curation from iYali4
- ATP + bicarbonate + 3-methylcrotonyl-CoA → ADP + phosphate + 3-methylglutaconyl-CoA in the mitochondrion. 3-methylcrotonyl-CoA carboxylase (EC 6.4.1.4), encoded by YALI0B14619g. Manual curation from iYali4
- H2O + 3-methylglutaconyl-CoA → 3-hydroxy-3-methylglutaryl-CoA in the mitochondrion. 3-methylglutaconyl-CoA dehydratase (EC 4.2.1.18), no gene assigned. Manual curation from iYali4
- 2-oxoglutarate + L-isoleucine ⇌ (S)-3-methyl-2-oxopentanoate + L-glutamate in the mitochondrion. isoleucine transaminase (EC 2.6.1.42), encoded by YALI0D01265g. PMID 8798704. Reaction included due to orthology and bidirectional BLAST with S. cerevisiae gene, added by getModelFromHomology
- (S)-3-methyl-2-oxopentanoate + coenzyme A + NAD → carbon dioxide + NADH + (S)-2-methylbutanoyl-CoA in the mitochondrion. (S)3-methyl-2-oxopentanoate dehydrogenase (EC 1.2.1.-), encoded by YALI0D08690g and YALI0F05038g and YALI0D20768g and YALI0D23815g. Manual curation from iYali4
- 2-oxoglutarate + L-valine ⇌ 3-methyl-2-oxobutanoate + L-glutamate in the mitochondrion. valine transaminase, mitochondiral (EC 2.6.1.42), encoded by YALI0D01265g. PMID 9748245. Reaction included due to orthology and bidirectional BLAST with S. cerevisiae gene, added by getModelFromHomology
- 3-methyl-2-oxobutanoate + coenzyme A + NAD → carbon dioxide + NADH + 2-methylpropanoyl-CoA in the mitochondrion. 3-methyl-2-oxopentanoate dehydrogenase (EC 1.2.1.-), encoded by YALI0D08690g and YALI0F05038g and YALI0D20768g and YALI0D23815g. Manual curation from iYali4
- 2-oxoglutarate + gamma-aminobutyrate → L-glutamate + succinic semialdehyde in the cytoplasm. 4-aminobutyrate transaminase (EC 2.6.1.19), encoded by YALI0E18238g. PMID 10590462. Reaction included due to bidirectional BLAST with S. cerevisiae gene, added by getModelFromHomology
- 3-oxooctadecanoyl-CoA + coenzyme A → acetyl-CoA + palmitoyl-CoA in the peroxisome. acetyl-CoA C-acyltransferase (palmitoyl-CoA) (EC 2.3.1.16), encoded by YALI0E18568g. Reaction included due to orthology and bidirectional BLAST with S. cerevisiae gene, added by getModelFromHomology
- 3-oxohexacosanoyl-CoA + coenzyme A → acetyl-CoA + tetracosanoyl-CoA in the peroxisome. acetyl-CoA C-acyltransferase (tetracosanoyl-CoA) (EC 2.3.1.16), encoded by YALI0E18568g. Reaction included due to orthology and bidirectional BLAST with S. cerevisiae gene, added by getModelFromHomology
- 3-oxopalmitoyl-CoA + coenzyme A → acetyl-CoA + myristoyl-CoA in the peroxisome. acetyl-CoA C-acyltransferase (myristoyl-CoA) (EC 2.3.1.16), encoded by YALI0E18568g. Reaction included due to orthology and bidirectional BLAST with S. cerevisiae gene, added by getModelFromHomology
- 2 acetyl-CoA → acetoacetyl-CoA + coenzyme A in the cytoplasm. acetyl-CoA C-acetyltransferase (EC 2.3.1.9), encoded by YALI0B08536g or YALI0E11099g.
- acetoacetyl-CoA + acetyl-CoA + H2O → 3-hydroxy-3-methylglutaryl-CoA + coenzyme A + H+ in the cytoplasm. hydroxymethylglutaryl CoA synthase (EC 2.3.3.10), encoded by YALI0F30481g. Reaction included due to orthology and bidirectional BLAST with S. cerevisiae gene, added by getModelFromHomology
- 3-oxotetradecanoyl-CoA + coenzyme A → acetyl-CoA + lauroyl-CoA in the peroxisome. acetyl-CoA C-acyltransferase (lauroyl-CoA) (EC 2.3.1.16), encoded by YALI0E18568g. Reaction included due to orthology and bidirectional BLAST with S. cerevisiae gene, added by getModelFromHomology
- 3-oxodecanoyl-CoA + coenzyme A → acetyl-CoA + octanoyl-CoA in the peroxisome. acetyl-CoA C-acyltransferase (octanoyl-CoA) (EC 2.3.1.16), encoded by YALI0E18568g. Reaction included due to orthology and bidirectional BLAST with S. cerevisiae gene, added by getModelFromHomology
- 3-oxolauroyl-CoA + coenzyme A → acetyl-CoA + decanoyl-CoA in the peroxisome. acetyl-CoA C-acyltransferase (decanoyl-CoA) (EC 2.3.1.16), encoded by YALI0E18568g. Reaction included due to orthology and bidirectional BLAST with S. cerevisiae gene, added by getModelFromHomology
- acetaldehyde + H2O + NADP(+) → acetate + 2 H+ + NADPH in the cytoplasm. aldehyde dehydrogenase (acetaldehyde, NADP) (EC 1.2.1.4), encoded by YALI0C03025g or YALI0D07942g or YALI0E00264g or YALI0F04444g. PMID 15256563. Reaction included due to orthology with S. cerevisiae gene, added by getModelFromHomology
- acetaldehyde + H2O + NAD → acetate + 2 H+ + NADH in the mitochondrion. aldehyde dehydrogenase (acetylaldehyde, NAD) (EC 1.2.1.5), encoded by YALI0C03025g or YALI0D07942g or YALI0E00264g or YALI0F04444g. PMID 15256563. Reaction included due to orthology with S. cerevisiae gene, added by getModelFromHomology
- acetaldehyde + H2O + NADP(+) → acetate + 2 H+ + NADPH in the mitochondrion. aldehyde dehydrogenase (acetylaldehyde, NADP) (EC 1.2.1.5), encoded by YALI0C03025g or YALI0D07942g or YALI0E00264g or YALI0F04444g. PMID 15256563. Reaction included due to orthology with S. cerevisiae gene, added by getModelFromHomology
- H2O + indol-3-ylacetaldehyde + NAD → 2 H+ + indole-3-acetate + NADH in the mitochondrion. aldehyde dehydrogenase (indole-3-acetaldehyde, NAD) (EC 1.2.1.5), encoded by YALI0C03025g or YALI0D07942g or YALI0E00264g or YALI0F04444g. Reaction included due to orthology with S. cerevisiae gene, added by getModelFromHomology
- H2O + indol-3-ylacetaldehyde + NADP(+) → 2 H+ + indole-3-acetate + NADPH in the cytoplasm. aldehyde dehydrogenase (indole-3-acetaldehyde, NADP) (EC 1.2.1.4), encoded by YALI0C03025g or YALI0D07942g or YALI0E00264g or YALI0F04444g. Reaction included due to orthology with S. cerevisiae gene, added by getModelFromHomology
- H2O + indol-3-ylacetaldehyde + NADP(+) → 2 H+ + indole-3-acetate + NADPH in the mitochondrion. aldehyde dehydrogenase (indole-3-acetaldehyde, NADP) (EC 1.2.1.5), encoded by YALI0C03025g or YALI0D07942g or YALI0E00264g or YALI0F04444g. PMID 9675847. Reaction included due to orthology with S. cerevisiae gene, added by getModelFromHomology
- 4-aminobutanal + H2O + NAD → gamma-aminobutyrate + 2 H+ + NADH in the mitochondrion. Aminobutyraldehyde dehydrogenase (EC 1.2.1.5), encoded by YALI0C03025g or YALI0D07942g or YALI0E00264g or YALI0F04444g.
- L-glycine + NAD + THF → 5,10-methylenetetrahydrofolate + ammonium + carbon dioxide + NADH in the mitochondrion. glycine cleavage system (EC 1.4.4.2, 1.8.1.4, 2.1.2.10), encoded by YALI0E00242g and YALI0F02849g and YALI0D20768g and YALI0A09856g. Reaction included due to orthology and bidirectional BLAST with S. cerevisiae gene, added by getModelFromHomology, manual curated grRules
- coenzyme A + NAD + pyruvate → acetyl-CoA + carbon dioxide + NADH in the mitochondrion. pyruvate dehydrogenase (EC 1.2.4.1, 1.8.1.4, 2.3.1.12), encoded by YALI0E27005g and YALI0F20702g and YALI0D20768g and YALI0B09845g and YALI0D23683g. PMID 8433986. Reaction included due to orthology and bidirectional BLAST with S. cerevisiae gene, added by getModelFromHomology, manual curated grRules
- 2 acetyl-CoA → acetoacetyl-CoA + coenzyme A in the mitochondrion. acetyl-CoA C-acetyltransferase (EC 2.3.1.9), encoded by YALI0B08536g or YALI0E11099g.
- acetoacetyl-CoA + acetyl-CoA + H2O → 3-hydroxy-3-methylglutaryl-CoA + coenzyme A + H+ in the mitochondrion. hydroxymethylglutaryl CoA synthase (EC 2.3.3.10), encoded by YALI0F30481g. Reaction included due to orthology and bidirectional BLAST with S. cerevisiae gene, added by getModelFromHomology
- 5,10-methenyl-THF + H2O → 5-formyltetrahydrofolic acid + H+ in the mitochondrion. tetrahydrofolate aminomethyltransferase (EC 1.4.4.2, 1.8.1.4, 2.1.2.10), encoded by YALI0E00242g and YALI0F02849g and YALI0D20768g and YALI0A09856g. Reaction included due to orthology and bidirectional BLAST with S. cerevisiae gene, added by getModelFromHomology, manual curated grRules
- coenzyme A + acetoacetyl-CoA → 2 acetyl-CoA in the peroxisome. acetyl-CoA C-acyltransferase (acetyl-CoA) (EC 2.3.1.16), encoded by YALI0E18568g. PMID 12697341. Reaction included due to orthology and bidirectional BLAST with S. cerevisiae gene, added by getModelFromHomology
- coenzyme A + 3-oxohexanoyl-CoA → acetyl-CoA + butanoyl-CoA in the peroxisome. acetyl-CoA C-acyltransferase (butanoyl-CoA) (EC 2.3.1.16), encoded by YALI0E18568g. PMID 12697341. Reaction included due to orthology and bidirectional BLAST with S. cerevisiae gene, added by getModelFromHomology
- coenzyme A + 3-oxooctanoyl-CoA → acetyl-CoA + hexanoyl-CoA in the peroxisome. acetyl-CoA C-acyltransferase (hexanoyl-CoA) (EC 2.3.1.16), encoded by YALI0E18568g. PMID 12697341. Reaction included due to orthology and bidirectional BLAST with S. cerevisiae gene, added by getModelFromHomology
- coenzyme A + 3-oxoicosanoyl-CoA → acetyl-CoA + stearoyl-CoA in the peroxisome. acetyl-CoA C-acyltransferase (stearoyl-CoA) (EC 2.3.1.16), encoded by YALI0E18568g. PMID 12697341. Reaction included due to orthology and bidirectional BLAST with S. cerevisiae gene, added by getModelFromHomology
- coenzyme A + 3-oxodocosanoyl-CoA → acetyl-CoA + icosanoyl-CoA in the peroxisome. acetyl-CoA C-acyltransferase (icosanoyl-CoA) (EC 2.3.1.16), encoded by YALI0E18568g. PMID 12697341. Reaction included due to orthology and bidirectional BLAST with S. cerevisiae gene, added by getModelFromHomology
- coenzyme A + 3-oxotetracosanoyl-CoA → acetyl-CoA + docosanoyl-CoA in the peroxisome. acetyl-CoA C-acyltransferase (docosanoyl-CoA) (EC 2.3.1.16), encoded by YALI0E18568g. PMID 12697341. Reaction included due to orthology and bidirectional BLAST with S. cerevisiae gene, added by getModelFromHomology
- coenzyme A + 3-oxo-cis-hexadec-9-enoyl-CoA → acetyl-CoA + cis-tetradec-7-enoyl-CoA in the peroxisome. acetyl-CoA C-acyltransferase (cis-tetradec-7-enoyl-CoA) (EC 2.3.1.16), encoded by YALI0E18568g. PMID 12697341. Reaction included due to orthology and bidirectional BLAST with S. cerevisiae gene, added by getModelFromHomology
- coenzyme A + 3-oxo-cis-tetradec-7-enoyl-CoA → acetyl-CoA + cis-dodec-5-enoyl-CoA in the peroxisome. acetyl-CoA C-acyltransferase (cis-dodec-5-enoyl-CoA) (EC 2.3.1.16), encoded by YALI0E18568g. PMID 12697341. Reaction included due to orthology and bidirectional BLAST with S. cerevisiae gene, added by getModelFromHomology
- coenzyme A + 3-oxo-cis-dodec-5-enoyl-CoA → acetyl-CoA + cis-dec-3-enoyl-CoA in the peroxisome. acetyl-CoA C-acyltransferase (cis-dec-3-enoyl-CoA) (EC 2.3.1.16), encoded by YALI0E18568g. PMID 12697341. Reaction included due to orthology and bidirectional BLAST with S. cerevisiae gene, added by getModelFromHomology
- coenzyme A + 3-oxo-cis-octadec-9-enoyl-CoA → acetyl-CoA + cis-hexadec-7-enoyl-CoA in the peroxisome. acetyl-CoA C-acyltransferase (cis-hexadec-7-enoyl-CoA) (EC 2.3.1.16), encoded by YALI0E18568g. PMID 12697341. Reaction included due to orthology and bidirectional BLAST with S. cerevisiae gene, added by getModelFromHomology
- coenzyme A + 3-oxo-cis-hexadec-7-enoyl-CoA → acetyl-CoA + cis-tetradec-5-enoyl-CoA in the peroxisome. acetyl-CoA C-acyltransferase (cis-tetradec-5-enoyl-CoA) (EC 2.3.1.16), encoded by YALI0E18568g. PMID 12697341. Reaction included due to orthology and bidirectional BLAST with S. cerevisiae gene, added by getModelFromHomology
- coenzyme A + 3-oxo-cis-tetradec-5-enoyl-CoA → acetyl-CoA + cis-dodec-3-enoyl-CoA in the peroxisome. acetyl-CoA C-acyltransferase (cis-dodec-3-enoyl-CoA) (EC 2.3.1.16), encoded by YALI0E18568g. PMID 12697341. Reaction included due to orthology and bidirectional BLAST with S. cerevisiae gene, added by getModelFromHomology
- H+ + L-glycine + lipoamide → carbon dioxide + S(8)-aminomethyldihydrolipoamide in the mitochondrion. glycine-cleavage complex (lipoamide) (EC 1.4.4.2, 1.8.1.4, 2.1.2.10), encoded by YALI0E00242g and YALI0F02849g and YALI0D20768g and YALI0A09856g. Reaction included due to orthology and bidirectional BLAST with S. cerevisiae gene, added by getModelFromHomology, manual curated grRules
- S(8)-aminomethyldihydrolipoamide + THF → 5,10-methylenetetrahydrofolate + ammonium + dihydrolipoamide in the mitochondrion. glycine-cleavage system (lipoamide) (EC 1.4.4.2, 1.8.1.4, 2.1.2.10), encoded by YALI0E00242g and YALI0F02849g and YALI0D20768g and YALI0A09856g. Reaction included due to orthology and bidirectional BLAST with S. cerevisiae gene, added by getModelFromHomology, manual curated grRules
- dihydrolipoamide + NAD → H+ + lipoamide + NADH in the mitochondrion. glycine-cleavage complex (lipoamide) (EC 1.2.4.2, 1.4.4.2, 1.8.1.4, 2.1.2.10, 2.3.1.61), encoded by YALI0E00242g and YALI0F02849g and YALI0D20768g and YALI0A09856g. Reaction included due to orthology and bidirectional BLAST with S. cerevisiae gene, added by getModelFromHomology, manual curated grRules
- 2-oxoglutarate + H+ + lipoamide → carbon dioxide + S(8)-succinyldihydrolipoamide in the mitochondrion. oxoglutarate dehydrogenase (lipoamide) (EC 1.2.4.2, 1.8.1.4, 2.3.1.61), encoded by YALI0E16929g and YALI0D20768g and YALI0E33517g. PMID 10224250. Reaction included due to bidirectional BLAST with S. cerevisiae gene, added by getModelFromHomology
- coenzyme A + S(8)-succinyldihydrolipoamide → dihydrolipoamide + succinyl-CoA in the mitochondrion. oxoglutarate dehydrogenase (dihydrolipoamide S-succinyltransferase) (EC 1.2.4.2, 1.8.1.4, 2.3.1.61), encoded by YALI0E16929g and YALI0D20768g and YALI0E33517g. PMID 2178788. Reaction included due to bidirectional BLAST with S. cerevisiae gene, added by getModelFromHomology
- H+ + L-glycine + lipoylprotein → carbon dioxide + S(8)-aminomethyldihydrolipoylprotein in the mitochondrion. glycine-cleavage complex (lipoylprotein) (EC 1.4.4.2, 1.8.1.4, 2.1.2.10), encoded by YALI0E00242g and YALI0F02849g and YALI0D20768g and YALI0A09856g. Reaction included due to orthology and bidirectional BLAST with S. cerevisiae gene, added by getModelFromHomology, manual curated grRules
- S(8)-aminomethyldihydrolipoylprotein + THF → 5,10-methylenetetrahydrofolate + ammonium + dihydrolipoylprotein in the mitochondrion. glycine-cleavage complex (lipoylprotein) (EC 1.4.4.2, 1.8.1.4, 2.1.2.10), encoded by YALI0E00242g and YALI0F02849g and YALI0D20768g and YALI0A09856g. Reaction included due to orthology and bidirectional BLAST with S. cerevisiae gene, added by getModelFromHomology, manual curated grRules
- dihydrolipoylprotein + NAD → H+ + lipoylprotein + NADH in the mitochondrion. glycine-cleavage complex (lipoylprotein) (EC 1.4.4.2, 1.8.1.4, 2.1.2.10), encoded by YALI0E00242g and YALI0F02849g and YALI0D20768g and YALI0A09856g. Reaction included due to orthology and bidirectional BLAST with S. cerevisiae gene, added by getModelFromHomology, manual curated grRules